Pyrimidine metabolism in Ruminococcus faecis JCM 15917
Subsystem of EMBL GEMs Ruminococcus faecis JCM 15917, a genome-scale metabolic model of Ruminococcus faecis JCM 15917. It holds 3 reactions and 3 genes.
The model file names no subsystems; reactions are grouped by the subsystem or pathway that their identifiers have in BiGG, VMH, KEGG or MetaCyc, so a group may be only a fragment of its pathway.

- DCMP + H+ + H2O ⇌ DUMP + Ammonium in the cytosol. DCMP deaminase (EC 3.5.4.12), encoded by ACZ47Z_RS00590 [WP_054754397_1].
- Cytidine + ITP → CMP + H+ + IDP in the cytosol. ITP:cytidine 5'-phosphotransferase (EC 2.7.1.48), encoded by WP_083475021.1.
- ITP + Uridine → H+ + IDP + UMP in the cytosol. Uridine kinase (ITP:Uridine) (EC 2.7.1.48), encoded by WP_054751339.1 or WP_083475021.1.